KBase model GCF_000376585.1: Glutathione metabolism
Organism: Wolbachia endosymbiont of Drosophila simulans wNo
3 reactions and 3 genes.
The model file names no subsystems; reactions are grouped by the subsystem or pathway that their identifiers have in BiGG, VMH, KEGG or MetaCyc, so a group may be only a fragment of its pathway.

reaction | equation | compartment | EC | gene rule | PMID
rxn00650_c0: L-cysteinylglycine dipeptidase | H2O + Cys-Gly <=> Glycine + L-Cysteine | cytosol | 3.4.11.1, 3.4.11.2, 3.4.11.23 | WNO_RS03145 or WNO_RS03400 | -
rxn00351_c0: gamma-L-Glutamyl-L-cysteine:glycine ligase (ADP-forming) | ATP + Glycine + gamma-Glutamylcysteine => ADP + Phosphate + GSH + H+ | cytosol | 6.3.2.3 | WNO_RS02715 | -
rxn00350_c0: glutathione gamma-glutamylaminopeptidase | L-Glutamate + Cys-Gly => H2O + GSH | cytosol | 2.3.2.2, 3.4.19.13 | - | -